bin_101 (msysbio/microbetag): Glycine and Serine Metabolism
Organism: an organism or community that the file does not name
7 reactions and 6 genes.
The model file names no subsystems; reactions are grouped by the subsystem or pathway that their identifiers have in BiGG, VMH, KEGG or MetaCyc, so a group may be only a fragment of its pathway.

1. Alanine glyoxylate aminotransferase  irreversible (AGTi), EC 2.6.1.44
   L-Alanine + Glyoxylate <=> Glycine + Pyruvate  (cytosol)
   Genes: c_000000020817_1

2. Glycine hydroxymethyltransferase, reversible (GHMT2r), EC 2.1.2.1
   L-Serine + 5,6,7,8-Tetrahydrofolate <=> Glycine + H2O + 5,10-Methylenetetrahydrofolate  (cytosol)
   Genes: c_000000002415_7

3. Glycine C-acetyltransferase (GLYAT), EC 2.3.1.29, 2.3.1.37
   Acetyl-CoA + Glycine <=> L-2-Amino-3-oxobutanoate + CoA  (cytosol)
   Genes: c_000000048118_7

4. Glycerate kinase (GLYCK2), EC 2.7.1.165, 2.7.1.31
   ATP + (R)-Glycerate => D-Glycerate 2-phosphate + ADP + H+  (cytosol)
   Genes: c_000000009178_33

5. Phosphoglycerate dehydrogenase (PGCD), EC 1.1.1.95
   3-Phospho-D-glycerate + NAD+ => 3-Phosphohydroxypyruvate + H+ + NADH  (cytosol)
   Genes: c_000000020817_2

6. Phosphoserine transaminase (PSERT), EC 2.6.1.52
   3-Phosphohydroxypyruvate + L-Glutamate => 2-Oxoglutarate + O-Phospho-L-serine  (cytosol)
   Genes: c_000000020817_1

7. L-threonine dehydrogenase (THRD), EC 1.1.1.103
   NAD+ + L-Threonine => L-2-Amino-3-oxobutanoate + H+ + NADH  (cytosol)
   Genes: c_000000048118_8

Genes: c_000000020817_1, c_000000002415_7, c_000000048118_7, c_000000009178_33, c_000000020817_2, c_000000048118_8